# Taurine and hypotaurine metabolism - Paenibacillus sp. FSL H7-0357
KEGG pathway paeh00430
Organism: Paenibacillus sp. FSL H7-0357 (Prokaryotes > Bacteria > Bacilli > Paenibacillus)
Projected from a reference pathway through KEGG orthologs, so not all of it need apply to this organism.
Class: Metabolism > Metabolism of other amino acids

## Phosphate acetyltransferase-acetate kinase pathway, acetyl-CoA => acetate (module M00579, complete in this genome)
1) Acetyl-CoA <=> Acetyl phosphate. Acetyl-CoA + Orthophosphate <=> CoA + Acetyl phosphate (R00230, EC 2.3.1.8). Catalysed by putative phosphotransacetylase: H70357_21110.
2) Acetyl phosphate <=> Acetate. ATP + Acetate <=> ADP + Acetyl phosphate (R00315, EC 2.7.2.1). Catalysed by acetate kinase: H70357_23410.

## Further reactions
* Taurine + Pyruvate <=> Sulfoacetaldehyde + L-Alanine (R05652, EC 2.6.1.77). Catalysed by taurine-pyruvate aminotransferase: H70357_33425.
* L-Alanine <=> Pyruvate. L-Alanine + NAD+ + H2O <=> Pyruvate + Ammonia + NADH + H+ (R00396, EC 1.4.1.1). Catalysed by alanine dehydrogenase: H70357_01310.

## Modules complete in this genome
* Phosphate acetyltransferase-acetate kinase pathway, acetyl-CoA => acetate (M00579)
